hydrogen to fumarate electron transfer in an organism or community that the file does not name
Subsystem of input (galaxyproject/tools-iuc), a genome-scale metabolic model of an organism or community that the file does not name. It holds 7 reactions and 5 genes.
The model file names no subsystems; reactions are grouped by the subsystem or pathway that their identifiers have in BiGG, VMH, KEGG or MetaCyc, so a group may be only a fragment of its pathway.

1. fumarate reductase (rxn08527_c0), EC 1.3.5.1
   Fumarate + Menaquinol 8 → Succinate + Menaquinone 8  (cytosol)
   Genes: (sp_P00363_FRDA_ECOLI or sp_P0AC41_SDHA_ECOLI or sp_P0AC47_FRDB_ECOLI) and sp_P0A8Q0_FRDC_ECOLI and sp_P0A8Q3_FRDD_ECOLI

2. fumarate reductase complex (i.e. FRD, involved in anaerobic respiration, repressed in aerobic respiration) (rxn09272_c0), EC 1.3.5.1
   Succinate + Ubiquinone-8 → Fumarate + Ubiquinol-8  (cytosol)
   Genes: (sp_P00363_FRDA_ECOLI or sp_P0AC41_SDHA_ECOLI or sp_P0AC47_FRDB_ECOLI) and sp_P0A8Q0_FRDC_ECOLI and sp_P0A8Q3_FRDD_ECOLI

3. fumarate reductase (rxn08528_c0), EC 1.3.5.1
   Fumarate + 2-Demethylmenaquinol 8 → Succinate + 2-Demethylmenaquinone 8  (cytosol)
   Genes: (sp_P00363_FRDA_ECOLI or sp_P0AC41_SDHA_ECOLI or sp_P0AC47_FRDB_ECOLI) and sp_P0A8Q0_FRDC_ECOLI and sp_P0A8Q3_FRDD_ECOLI

4. Succinic dehydrogenase (rxn09417_c0), EC 1.3.5.1
   Succinate + Ubiquinone-6 → Fumarate + Ubiquinol-6  (cytosol)
   Genes: (sp_P00363_FRDA_ECOLI or sp_P0AC41_SDHA_ECOLI or sp_P0AC47_FRDB_ECOLI) and sp_P0A8Q0_FRDC_ECOLI and sp_P0A8Q3_FRDD_ECOLI

5. fumarate reductase (rxn10619_c0), EC 1.3.5.1
   Fumarate + Menaquinol6 → Succinate + Menaquinone6  (cytosol)
   Genes: (sp_P00363_FRDA_ECOLI or sp_P0AC41_SDHA_ECOLI or sp_P0AC47_FRDB_ECOLI) and sp_P0A8Q0_FRDC_ECOLI and sp_P0A8Q3_FRDD_ECOLI

6. succinate dehydrogenase (menaquinol 7:0 proton) (rxn13706_c0), EC 1.3.5.1
   Fumarate [cytosol] + mql7 [extracellular space] ⇌ Succinate [cytosol] + Menaquinone 7 [extracellular space]
   Genes: (sp_P00363_FRDA_ECOLI or sp_P0AC41_SDHA_ECOLI or sp_P0AC47_FRDB_ECOLI) and sp_P0A8Q0_FRDC_ECOLI and sp_P0A8Q3_FRDD_ECOLI

7. succinate dehydrogenase (methylmenaquinol 7: 0proton) (rxn13707_c0), EC 1.3.5.1
   Fumarate [cytosol] + methymenaquinol 7 [extracellular space] → Succinate [cytosol] + methylmenaquinone 7 [extracellular space]
   Genes: (sp_P00363_FRDA_ECOLI or sp_P0AC41_SDHA_ECOLI or sp_P0AC47_FRDB_ECOLI) and sp_P0A8Q0_FRDC_ECOLI and sp_P0A8Q3_FRDD_ECOLI

Genes: sp_P00363_FRDA_ECOLI, sp_P0AC41_SDHA_ECOLI, sp_P0AC47_FRDB_ECOLI, sp_P0A8Q0_FRDC_ECOLI, sp_P0A8Q3_FRDD_ECOLI